Streptomycin biosynthesis in Corynebacterium diphtheriae (strain HC04)
Subsystem of Path2Models BMID000000141756, a genome-scale metabolic model of Corynebacterium diphtheriae (strain HC04). It holds 8 reactions and 16 genes.
The model assigns no subsystems; reactions are grouped by the KEGG pathway of their KEGG reaction, so a group may be only a fragment of its pathway. Arrows are two-way because the pipeline did not curate directions.

reaction | equation | compartment | EC | gene rule | PMID
MNXR2720_i: ATP:D-glucose 6-phosphotransferase | H(+) + beta-D-glucose 6-phosphate(2-) + ADP <-> ATP + D-glucopyranose | intracellular | 2.7.1.1, 2.7.1.2 | CDHC04_0421 or CDHC04_1531 | -
MNXR60386_i: 1D-myo-inositol-3-phosphate lyase (isomerizing) | beta-D-glucose 6-phosphate(2-) <-> 1D-myo-inositol 3-phosphate(2-) | intracellular | 5.5.1.4 | CDHC04_0081 or MetaCyc_GHZI_87_MONOMER | -
MNXR3546_i: 1D-myo-Inositol 3-phosphate phosphohydrolase | H2O + 1D-myo-inositol 3-phosphate(2-) <-> myo-inositol + phosphate | intracellular | 3.1.3.25 | CDHC04_1326 or CDHC04_1472 or MetaCyc_GHZI_770_MONOMER or MetaCyc_GHZI_1365_MONOMER or MetaCyc_GHZI_1510_MONOMER | -
MNXR19172_i: dTDP-6-deoxy-L-talose:NADP+ 4-oxidoreductase | H(+) + dTDP-4-dehydro-6-deoxy-L-mannose(2-) + NADPH <-> NADP(+) + dTDP-6-deoxy-beta-L-mannose | intracellular | 1.1.1.133, 1.1.1.134 | CDHC04_0272 or MetaCyc_GHZI_286_MONOMER | -
MNXR20325_i: dTDP-4-dehydro-6-deoxy-D-glucose 3,5-epimerase | dTDP-4-dehydro-6-deoxy-L-mannose(2-) <-> dTDP-4-dehydro-6-deoxy-alpha-D-glucose | intracellular | 5.1.3.13 | CDHC04_0272 or MetaCyc_GHZI_286_MONOMER | -
MNXR5009_i: dTDPglucose 4,6-hydro-lyase | H2O + dTDP-4-dehydro-6-deoxy-alpha-D-glucose <-> dTDP-alpha-D-glucose | intracellular | 4.2.1.46 | CDHC04_0273 or MetaCyc_GHZI_287_MONOMER | -
MNXR31449_i: dTTP:alpha-D-glucose-1-phosphate thymidylyltransferase | H(+) + diphosphate(3-) + dTDP-alpha-D-glucose <-> H(+) + dTTP(3-) + alpha-D-glucose 1-phosphate(2-) | intracellular | 2.7.7.24, 2.7.7.33 | CDHC04_0271 or MetaCyc_GHZI_285_MONOMER | -
MNXR53829_i: alpha-D-Glucose 1-phosphate 1,6-phosphomutase | beta-D-glucose 6-phosphate(2-) <-> alpha-D-glucose 1-phosphate(2-) | intracellular | 5.4.2.2, 5.4.2.5 | CDHC04_1770 | -